A KEGG organism pathway
Organism: Coccidioides posadasii (Eukaryotes > Fungi > Ascomycetes > Eurotiomycetes) (part 9 of 11)
The steps and any description are KEGG's general ones. This genome's genes are matched to them by orthology.

## Further reactions
* Homovanillate <=> 3,4-Dihydroxyphenylacetate. S-Adenosyl-L-methionine + 3,4-Dihydroxyphenylacetate <=> S-Adenosyl-L-homocysteine + Homovanillate (R03304, EC 2.1.1.6). Catalysed by catechol O-methyltransferase: D8B26_006628, CPC735_026560.
* 5-Oxoproline <=> L-Glutamate. ATP + 5-Oxoproline + 2 H2O <=> ADP + Orthophosphate + L-Glutamate (R00251, EC 3.5.2.9). Catalysed by 5-oxoprolinase (ATP-hydrolysing): D8B26_002186 (9691632), CPC735_053870.
* Propanoate <=> Propanoyl-CoA. ATP + Propanoate + CoA <=> AMP + Diphosphate + Propanoyl-CoA (R00925, EC 6.2.1.1, 6.2.1.17). Catalysed by acetyl-CoA synthetase: ACS1, CPC735_049370; propionyl-CoA synthetase: D8B26_002218 (9691661), CPC735_054160.
* Propanoate <=> Propanoyl phosphate. ATP + Propanoate <=> ADP + Propanoyl phosphate (R01353, EC 2.7.2.1). Catalysed by acetate kinase: D8B26_003254, CPC735_005490.
* D-Tagatose 6-phosphate <=> D-Tagatose 1,6-bisphosphate. D-Tagatose 6-phosphate + ATP <=> D-Tagatose 1,6-bisphosphate + ADP (R03236, EC 2.7.1.11). Catalysed by 6-phosphofructokinase 1: PFK1, CPC735_063930.
* D-Tagatose 6-phosphate <=> D-Tagatose 1,6-bisphosphate. CTP + D-Tagatose 6-phosphate <=> CDP + D-Tagatose 1,6-bisphosphate (R03237, EC 2.7.1.11). Catalysed by 6-phosphofructokinase 1: PFK1, CPC735_063930.
* D-Tagatose 6-phosphate <=> D-Tagatose 1,6-bisphosphate. UTP + D-Tagatose 6-phosphate <=> UDP + D-Tagatose 1,6-bisphosphate (R03238, EC 2.7.1.11). Catalysed by 6-phosphofructokinase 1: PFK1, CPC735_063930.
* D-Tagatose 6-phosphate <=> D-Tagatose 1,6-bisphosphate. ITP + D-Tagatose 6-phosphate <=> IDP + D-Tagatose 1,6-bisphosphate (R03239, EC 2.7.1.11). Catalysed by 6-phosphofructokinase 1: PFK1, CPC735_063930.
* myo-Inositol 4-phosphate <=> myo-Inositol. myo-Inositol 4-phosphate + H2O <=> myo-Inositol + Orthophosphate (R01186, EC 3.1.3.25). Catalysed by myo-inositol-1(or 4)-monophosphatase: D8B26_004600, CPC735_061520.
* D-myo-Inositol 1,4,5-trisphosphate <=> 1D-myo-Inositol 1,4,5,6-tetrakisphosphate. ATP + D-myo-Inositol 1,4,5-trisphosphate <=> ADP + 1D-myo-Inositol 1,4,5,6-tetrakisphosphate (R05800, EC 2.7.1.151). Catalysed by inositol-polyphosphate multikinase: D8B26_007549, CPC735_015670.
* 1D-myo-Inositol 1,4,5,6-tetrakisphosphate <=> 1D-myo-Inositol 1,3,4,5,6-pentakisphosphate. ATP + 1D-myo-Inositol 1,4,5,6-tetrakisphosphate <=> ADP + 1D-myo-Inositol 1,3,4,5,6-pentakisphosphate (R05801, EC 2.7.1.151). Catalysed by inositol-polyphosphate multikinase: D8B26_007549, CPC735_015670.
* 4-Aminobutyraldehyde <=> 4-Aminobutanoate. 4-Aminobutyraldehyde + NADP+ + H2O <=> 4-Aminobutanoate + NADPH + H+ (R01986, EC 1.2.1.3). Catalysed by aldehyde dehydrogenase (NAD+): ALD5, D8B26_002680, ALD2, CPC735_022760, CPC735_023850, CPC735_063850.
* 4-Aminobutyraldehyde <=> 4-Aminobutanoate. 4-Aminobutyraldehyde + NAD+ + H2O <=> 4-Aminobutanoate + NADH + H+ (R02549, EC 1.2.1.3). Catalysed by aldehyde dehydrogenase (NAD+): ALD5, D8B26_002680, ALD2, CPC735_022760, CPC735_023850, CPC735_063850.
* N-Methylputrescine <=> 1-Methylpyrrolinium. N-Methylputrescine + Oxygen + H+ <=> 1-Methylpyrrolinium + Hydrogen peroxide + Ammonia (R04027, EC 1.4.3.21). Catalysed by primary-amine oxidase: D8B26_001536, D8B26_005087, D8B26_003276, CAO1, D8B26_005949, CPC735_005320, CPC735_026690, CPC735_032690, CPC735_048000, CPC735_059480.
* 5-Hydroxy-L-tryptophan <=> 5-Hydroxy-N-formylkynurenine. 5-Hydroxy-L-tryptophan + Oxygen <=> 5-Hydroxy-N-formylkynurenine (R02702, EC 1.13.11.52). Catalysed by indoleamine 2,3-dioxygenase: D8B26_005005, D8B26_004143, CPC735_041970, CPC735_060120.
* L-Adrenaline <=> L-Metanephrine. S-Adenosyl-L-methionine + L-Adrenaline <=> S-Adenosyl-L-homocysteine + L-Metanephrine (R02920, EC 2.1.1.6). Catalysed by catechol O-methyltransferase: D8B26_006628, CPC735_026560.
* 3,4-Dihydroxymandelaldehyde <=> 3,4-Dihydroxyphenylethyleneglycol. 3,4-Dihydroxyphenylethyleneglycol + NAD+ <=> 3,4-Dihydroxymandelaldehyde + NADH + H+ (R04880, EC 1.1.1.1). Catalysed by S-(hydroxymethyl)glutathione dehydrogenase / alcohol dehydrogenase: FLD1, CPC735_059600; alcohol dehydrogenase, propanol-preferring: D8B26_008295, ADH1, D8B26_005515, CPC735_000030, CPC735_026240, CPC735_044080.
* 3,4-Dihydroxyphenylethyleneglycol <=> 3-Methoxy-4-hydroxyphenylethyleneglycol. S-Adenosyl-L-methionine + 3,4-Dihydroxyphenylethyleneglycol <=> S-Adenosyl-L-homocysteine + 3-Methoxy-4-hydroxyphenylethyleneglycol (R04881, EC 2.1.1.6). Catalysed by catechol O-methyltransferase: D8B26_006628, CPC735_026560.
* 3,4-Dihydroxymandelate <=> 3-Methoxy-4-hydroxymandelate. S-Adenosyl-L-methionine + 3,4-Dihydroxymandelate <=> S-Adenosyl-L-homocysteine + 3-Methoxy-4-hydroxymandelate (R04887, EC 2.1.1.6). Catalysed by catechol O-methyltransferase: D8B26_006628, CPC735_026560.
* L-Noradrenaline <=> L-Normetanephrine. S-Adenosyl-L-methionine + L-Noradrenaline <=> S-Adenosyl-L-homocysteine + L-Normetanephrine (R02534, EC 2.1.1.6). Catalysed by catechol O-methyltransferase: D8B26_006628, CPC735_026560.
* L-Glutamate 5-semialdehyde <=> L-Glutamate. L-Glutamate 5-semialdehyde + NAD+ + H2O <=> L-Glutamate + NADH + H+ (R00245, EC 1.2.1.88). Catalysed by 1-pyrroline-5-carboxylate dehydrogenase: PUT2, CPC735_033140.
* 3'-Phosphoadenylyl sulfate <=> Adenylyl sulfate. 3'-Phosphoadenylyl sulfate + H2O <=> Adenylyl sulfate + Orthophosphate (R00508, EC 3.1.3.7). Catalysed by 3'(2'), 5'-bisphosphate nucleotidase: D8B26_001855 (9691334), CPC735_050890.
* 1-Alkyl-2-acylglycerol <=> 1-Alkyl-2-acylglycerophosphoethanolamine. CDP-ethanolamine + 1-Alkyl-2-acylglycerol <=> CMP + 1-Alkyl-2-acylglycerophosphoethanolamine (R06364, EC 2.7.8.1). Catalysed by ethanolaminephosphotransferase: D8B26_005310, D8B26_003673, CPC735_057490, CPC735_074260.
* sn-Glycerol 3-phosphate <=> Glycerol. sn-Glycerol 3-phosphate + H2O <=> Glycerol + Orthophosphate (R00841, EC 3.1.3.21). Catalysed by glycerol-1-phosphatase: D8B26_007382 (9692443), CPC735_014220.
* sn-Glycerol 3-phosphate <=> Glycerone phosphate. sn-Glycerol 3-phosphate + NAD+ <=> Glycerone phosphate + NADH + H+ (R00842, EC 1.1.1.8). Catalysed by glycerol-3-phosphate dehydrogenase (NAD+): GPD1 (9697481), CPC735_011590.
* sn-Glycerol 3-phosphate <=> Glycerol. ATP + Glycerol <=> ADP + sn-Glycerol 3-phosphate (R00847, EC 2.7.1.30). Catalysed by glycerol kinase: GUT1_1 (9691132), GUT1_2 (9697552), CPC735_012300, CPC735_048870.
* sn-Glycerol 3-phosphate <=> Glycerone phosphate. sn-Glycerol 3-phosphate + FAD <=> Glycerone phosphate + FADH2 (R00848, EC 1.1.5.3). Catalysed by glycerol-3-phosphate dehydrogenase: GUT2 (9695833), CPC735_035290.
* 1-Acyl-sn-glycerol 3-phosphate <=> Acylglycerone phosphate. 1-Acyl-sn-glycerol 3-phosphate + NADP+ <=> Acylglycerone phosphate + NADPH + H+ (R02756, EC 1.1.1.101). Catalysed by 1-acylglycerone phosphate reductase: D8B26_004661 (9695971), CPC735_062040.
* O-Alkylglycerone phosphate <=> 1-Alkyl-sn-glycero-3-phosphate. 1-Alkyl-sn-glycero-3-phosphate + NADP+ <=> O-Alkylglycerone phosphate + NADPH + H+ (R04360, EC 1.1.1.101). Catalysed by 1-acylglycerone phosphate reductase: D8B26_004661, CPC735_062040.
* 2-Acetyl-1-alkyl-sn-glycero-3-phosphocholine <=> 1-Organyl-2-lyso-sn-glycero-3-phosphocholine. Acetyl-CoA + 1-Organyl-2-lyso-sn-glycero-3-phosphocholine <=> CoA + 2-Acetyl-1-alkyl-sn-glycero-3-phosphocholine (R03437, EC 2.3.1.67). Catalysed by lysophospholipid acyltransferase: ALE1, CPC735_037010.
* 1-Organyl-2-lyso-sn-glycero-3-phosphocholine <=> 1-Radyl-2-acyl-sn-glycero-3-phosphocholine. 1-Radyl-2-acyl-sn-glycero-3-phosphocholine + H2O <=> 1-Organyl-2-lyso-sn-glycero-3-phosphocholine + Carboxylate (R07387, EC 3.1.1.4). Catalysed by TAG lipase / steryl ester hydrolase / phospholipase A2 / LPA acyltransferase: D8B26_004841, CPC735_063630; cytosolic phospholipase A2: D8B26_000230, CPC735_065740.
* 2-Acetyl-1-alkyl-sn-glycero-3-phosphocholine <=> 1-Organyl-2-lyso-sn-glycero-3-phosphocholine. 2-Acetyl-1-alkyl-sn-glycero-3-phosphocholine + H2O <=> 1-Organyl-2-lyso-sn-glycero-3-phosphocholine + Acetate (R04452, EC 3.1.1.47). Catalysed by platelet-activating factor acetylhydrolase IB subunit alpha: PAC1 (9691038), CPC735_047930.
* 1,2-Diacyl-sn-glycerol <=> Triacylglycerol. Phospholipid + 1,2-Diacyl-sn-glycerol <=> Lysophospholipid + Triacylglycerol (R05333, EC 2.3.1.158). Catalysed by phospholipid:diacylglycerol acyltransferase: D8B26_003408 (9693864), CPC735_004070.
* 1,2-Diacyl-sn-glycerol <=> Phosphatidate. CTP + 1,2-Diacyl-sn-glycerol <=> CDP + Phosphatidate (R09944, EC 2.7.1.174). Catalysed by diacylglycerol kinase (CTP): D8B26_003034 (9694204), CPC735_007490.
* N-Acetyl-D-glucosamine 6-phosphate <=> D-Glucosamine 6-phosphate. N-Acetyl-D-glucosamine 6-phosphate + H2O <=> D-Glucosamine 6-phosphate + Acetate (R02059, EC 3.5.1.25). Catalysed by N-acetylglucosamine-6-phosphate deacetylase: D8B26_003774 (9697291), CPC735_073340.
* cis-4-Hydroxy-D-proline <=> 1-Pyrroline-4-hydroxy-2-carboxylate. cis-4-Hydroxy-D-proline + Oxygen <=> 1-Pyrroline-4-hydroxy-2-carboxylate + Hydrogen peroxide (R04221, EC 1.4.3.3). Catalysed by D-amino-acid oxidase: D8B26_007527, D8B26_004657, CPC735_015460, CPC735_062000.
* 3-(Methylthio)propanoate <=> 1,2-Dihydroxy-5-(methylthio)pent-1-en-3-one. 1,2-Dihydroxy-5-(methylthio)pent-1-en-3-one + Oxygen <=> 3-(Methylthio)propanoate + Formate + CO (R07363, EC 1.13.11.53). Catalysed by 1,2-dihydroxy-3-keto-5-methylthiopentene dioxygenase: ADI1, CPC735_036870.
* 1-Aminocyclopropane-1-carboxylate <=> 2-Oxobutanoate. 1-Aminocyclopropane-1-carboxylate + H2O <=> 2-Oxobutanoate + Ammonia (R00997, EC 3.5.99.7). Catalysed by 1-aminocyclopropane-1-carboxylate deaminase: D8B26_001093 (9696274), CPC735_038990.
* Phytic acid <=> 1-Diphosinositol pentakisphosphate. ATP + Phytic acid <=> ADP + 1-Diphosinositol pentakisphosphate (R05799, EC 2.7.4.24). Catalysed by inositol-hexakisphosphate/diphosphoinositol-pentakisphosphate 1-kinase: D8B26_004606 (9695924), CPC735_061570.
* 1-Diphosinositol pentakisphosphate <=> 1D-myo-Inositol 1,5-bis(diphosphate) 2,3,4,6-tetrakisphosphate. ATP + 1-Diphosinositol pentakisphosphate <=> ADP + 1D-myo-Inositol 1,5-bis(diphosphate) 2,3,4,6-tetrakisphosphate (R10548, EC 2.7.4.21). Catalysed by inositol-hexakisphosphate 5-kinase: D8B26_002613 (9694627), CPC735_023230.
* Phytic acid <=> 5-PP-InsP5. ATP + Phytic acid <=> ADP + 5-PP-InsP5 (R09087, EC 2.7.4.21). Catalysed by inositol-hexakisphosphate 5-kinase: D8B26_002613, CPC735_023230.
* 5-PP-InsP5 <=> 1D-myo-Inositol 1,5-bis(diphosphate) 2,3,4,6-tetrakisphosphate. ATP + 5-PP-InsP5 <=> ADP + 1D-myo-Inositol 1,5-bis(diphosphate) 2,3,4,6-tetrakisphosphate (R08964, EC 2.7.4.24). Catalysed by inositol-hexakisphosphate/diphosphoinositol-pentakisphosphate 1-kinase: D8B26_004606, CPC735_061570.
* 1-Acylglycerol <=> 1,2-Diacyl-sn-glycerol. Acyl-CoA + 1-Acylglycerol <=> CoA + 1,2-Diacyl-sn-glycerol (R03755, EC 2.3.1.22). Catalysed by 2-acylglycerol O-acyltransferase 2: DGA1 (9693632), CPC735_044480.
* 1-Acylglycerol <=> 1,2-Diacyl-sn-glycerol. 2,3-Dehydroacyl-CoA + 1-Acylglycerol <=> CoA + 1,2-Diacyl-sn-glycerol (R03756, EC 2.3.1.22). Catalysed by 2-acylglycerol O-acyltransferase 2: DGA1, CPC735_044480.
* Globotriaosylceramide <=> Globoside. H2O + Globoside <=> N-Acetyl-D-galactosamine + Globotriaosylceramide (R05963, EC 3.2.1.52). Catalysed by hexosaminidase: NAG2, HEX1_1, CPC735_052670, CPC735_069070.
* GM3 <=> GM2. GM2 + H2O <=> GM3 + N-Acetyl-D-galactosamine (R06004, EC 3.2.1.52). Catalysed by hexosaminidase: NAG2, HEX1_1, CPC735_052670, CPC735_069070.
* Phosphatidylethanolamine <=> Phosphatidate. Phosphatidylethanolamine + H2O <=> Ethanolamine + Phosphatidate (R02051, EC 3.1.4.4). Catalysed by phospholipase D1/2: SPO14, D8B26_007859, CPC735_018470, CPC735_045050.
* CDP-diacylglycerol <=> Phosphatidylglycerophosphate. CDP-diacylglycerol + sn-Glycerol 3-phosphate <=> CMP + Phosphatidylglycerophosphate (R01801, EC 2.7.8.5). Catalysed by CDP-diacylglycerol---glycerol-3-phosphate 3-phosphatidyltransferase: PGS1 (9694894), CPC735_025900.
* Phosphatidylglycerophosphate <=> Phosphatidylglycerol. Phosphatidylglycerophosphate + H2O <=> Phosphatidylglycerol + Orthophosphate (R02029, EC 3.1.3.27). Catalysed by phosphatidylglycerophosphatase: D8B26_007480 (9692525), CPC735_015070.
* CDP-diacylglycerol + Phosphatidylglycerol <=> Cardiolipin. Phosphatidylglycerol + CDP-diacylglycerol <=> Cardiolipin + CMP (R02030, EC 2.7.8.41). Catalysed by cardiolipin synthase (CMP-forming): D8B26_000718 (9696624), CPC735_036900.
* D-Glucose 6-phosphate <=> D-Glucose. ATP + D-Glucose <=> ADP + D-Glucose 6-phosphate (R00299, EC 2.7.1.1). Catalysed by hexokinase: D8B26_003767, HXK1, GLK1, CPC735_024660, CPC735_053560, CPC735_073400.
* D-Glucose 6-phosphate <=> D-Fructose 6-phosphate (R00771, EC 5.3.1.9). Catalysed by glucose-6-phosphate isomerase: PGI1, CPC735_041650.
* D-Glucose 6-phosphate <=> 1D-myo-Inositol 3-phosphate (R07324, EC 5.5.1.4). Catalysed by myo-inositol-1-phosphate synthase: INO1 (9692213), CPC735_059680.
* D-Ornithine <=> 5-Amino-2-oxopentanoic acid. D-Ornithine + H2O + Oxygen <=> 5-Amino-2-oxopentanoic acid + Ammonia + Hydrogen peroxide (R02457, EC 1.4.3.3). Catalysed by D-amino-acid oxidase: D8B26_007527, D8B26_004657, CPC735_015460, CPC735_062000.
* D-Ornithine <=> D-Arginine. D-Arginine + H2O <=> D-Ornithine + Urea (R02458, EC 3.5.3.10). Catalysed by guanidinobutyrase / D-arginase: D8B26_002333 (9691760), D8B26_005052 (9692219), CPC735_055150, CPC735_059740.
* Lactosylceramide sulfate <=> Gangliotriaosylceramide-II3 sulfate. Gangliotriaosylceramide-II3 sulfate + H2O <=> Lactosylceramide sulfate + N-Acetyl-D-galactosamine (R12963, EC 3.2.1.52). Catalysed by hexosaminidase: NAG2, HEX1_1, CPC735_052670, CPC735_069070.
* Glutathione <=> Cys-Gly. Glutathione + H2O <=> Cys-Gly + L-Glutamate (R00494, EC 3.4.19.13). Catalysed by gamma-glutamyltranspeptidase / glutathione hydrolase: D8B26_001260 (9690794), D8B26_002739 (9694735), CPC735_024310, CPC735_045490.
* Cys-Gly <=> Glycine + L-Cysteine. Cys-Gly + H2O <=> L-Cysteine + Glycine (R00899, EC 3.4.13.-). Catalysed by Cys-Gly metallodipeptidase DUG1: D8B26_001183 (9690725), CPC735_044830.
* Glutathione <=> (5-L-Glutamyl)-L-amino acid. Glutathione + L-Amino acid <=> Cys-Gly + (5-L-Glutamyl)-L-amino acid (R01262, EC 2.3.2.2). Catalysed by gamma-glutamyltranspeptidase / glutathione hydrolase: D8B26_001260, D8B26_002739, CPC735_024310, CPC735_045490.
* Glutathione <=> R-S-Glutathione. RX + Glutathione <=> Halide + R-S-Glutathione (R03522, EC 2.5.1.18). Catalysed by glutathione S-transferase: CPC735_000280, CPC735_005420, CPC735_040790, CPC735_048610, CPC735_050230, CPC735_054540, CPC735_055250, CPC735_060140.
* R-S-Glutathione <=> R-S-Cysteinylglycine. R-S-Glutathione + H2O <=> R-S-Cysteinylglycine + L-Glutamate (R03916, EC 2.3.2.2). Catalysed by gamma-glutamyltranspeptidase / glutathione hydrolase: D8B26_001260, D8B26_002739, CPC735_024310, CPC735_045490.
* R-S-Cysteinylglycine <=> S-Substituted L-cysteine. R-S-Cysteinylglycine + H2O <=> S-Substituted L-cysteine + Glycine (R04951, EC 3.4.13.-). Catalysed by Cys-Gly metallodipeptidase DUG1: D8B26_001183, CPC735_044830.
* Glutathione disulfide <=> Glutathione. 2 Glutathione + NADP+ <=> Glutathione disulfide + NADPH + H+ (R00115, EC 1.8.1.7). Catalysed by glutathione reductase (NADPH): GLR1 (9694508), CPC735_010570.
* Glutathione <=> 5-Oxoproline + Cys-Gly. Glutathione <=> Cys-Gly + 5-Oxoproline (R11861, EC 4.3.2.7). Catalysed by glutathione-specific gamma-glutamylcyclotransferase: D8B26_008171 (9693481), CPC735_042970.
* Glutathione disulfide <=> Glutathione. 2 Glutathione + ROOH <=> Glutathione disulfide + H2O + ROH (R12578, EC 1.11.1.27). Catalysed by glutaredoxin/glutathione-dependent peroxiredoxin: D8B26_004861 (9696147), CPC735_063800.
* Dolichyl diphosphate <=> Dolichyl phosphate. Dolichyl diphosphate + H2O <=> Dolichyl phosphate + Orthophosphate (R01004, EC 3.6.1.43). Catalysed by dolichyldiphosphatase: D8B26_007240 (9697607), CPC735_012850.
* Nitroalkane <=> Nitrite. Ethylnitronate + Oxygen + Reduced FMN <=> Acetaldehyde + Nitrite + FMN + H2O (R00025, EC 1.13.12.16). Catalysed by nitronate monooxygenase: D8B26_008319 (9693612), CPC735_044280.
* P1,P3-Bis(5'-adenosyl) triphosphate <=> ADP. P1,P3-Bis(5'-adenosyl) triphosphate + H2O <=> ADP + AMP (R00187, EC 3.6.1.29). Catalysed by bis(5'-adenosyl)-triphosphatase: D8B26_004440 (9690485), CPC735_021690.
* 4-Hydroxy-2-oxoglutarate <=> Glyoxylate. 4-Hydroxy-2-oxoglutarate <=> Pyruvate + Glyoxylate (R00470, EC 4.1.3.16). Catalysed by 4-hydroxy-2-oxoglutarate aldolase: D8B26_005029, D8B26_005936, CPC735_032800, CPC735_059910.
* L-Asparagine <=> L-Aspartate. L-Asparagine + H2O <=> L-Aspartate + Ammonia (R00485, EC 3.5.1.1). Catalysed by L-asparaginase: D8B26_001993 (9691453), CPC735_052080.
* Formamide <=> Ammonia. Formamide + H2O <=> Formate + Ammonia (R00524, EC 3.5.1.49). Catalysed by formamidase: D8B26_000083 (9693230), CPC735_067020.
* Nitrile <=> Ammonia. Nitrile + 2 H2O <=> Carboxylate + Ammonia (R00540, EC 3.5.5.1). Catalysed by nitrilase: NIT1, CPC735_013280.
* L-Asparagine <=> L-Aspartate. ATP + L-Aspartate + L-Glutamine + H2O <=> AMP + Diphosphate + L-Asparagine + L-Glutamate (R00578, EC 6.3.5.4). Catalysed by asparagine synthase (glutamine-hydrolysing): ASN1 (9693748), CPC735_002890.
* ITP <=> IDP. ITP + H2O <=> IDP + Orthophosphate (R00719, EC 3.6.1.5). Catalysed by Golgi apyrase: CPC735_055920.
* IDP <=> IMP. IDP + H2O <=> IMP + Orthophosphate (R00961, EC 3.6.1.5). Catalysed by Golgi apyrase: CPC735_055920.
* ITP <=> IMP. ITP + H2O <=> IMP + Diphosphate (R00720, EC 3.6.1.66). Catalysed by XTP/dITP diphosphohydrolase: HAM1_1, CPC735_028690.
* ITP <=> IDP. ATP + IDP <=> ADP + ITP (R00722, EC 2.7.4.6). Catalysed by nucleoside-diphosphate kinase: NDK1, CPC735_030310.
* Ethanol <=> Acetaldehyde. Ethanol + NADP+ <=> Acetaldehyde + NADPH + H+ (R00746, EC 1.1.1.2). Catalysed by alcohol dehydrogenase (NADP+): D8B26_004150, D8B26_007314, CPC735_013500, CPC735_041920.
* Ethanol <=> Acetaldehyde. Ethanol + NAD+ <=> Acetaldehyde + NADH + H+ (R00754, EC 1.1.1.1). Catalysed by S-(hydroxymethyl)glutathione dehydrogenase / alcohol dehydrogenase: FLD1, CPC735_059600; alcohol dehydrogenase, propanol-preferring: D8B26_008295, ADH1, D8B26_005515, CPC735_000030, CPC735_026240, CPC735_044080.
* 2-(alpha-Hydroxyethyl)thiamine diphosphate <=> Acetaldehyde. Acetaldehyde + Thiamin diphosphate <=> 2-(alpha-Hydroxyethyl)thiamine diphosphate (R00755, EC 4.1.1.1). Catalysed by pyruvate decarboxylase: PDC1 (9693981), D8B26_002975 (9694259), CPC735_005250, CPC735_008040.
* D-Sorbitol <=> D-Fructose. D-Sorbitol + NAD+ <=> D-Fructose + NADH + H+ (R00875, EC 1.1.1.14). Catalysed by L-iditol 2-dehydrogenase: D8B26_002776, CPC735_009740.
* Dolichyl phosphate D-mannose <=> GDP-mannose + Dolichyl phosphate. GDP-mannose + Dolichyl phosphate <=> GDP + Dolichyl phosphate D-mannose (R01009, EC 2.4.1.83). Catalysed by dolichol-phosphate mannosyltransferase: DPM1 (9694125), CPC735_006690; dolichol phosphate-mannose biosynthesis regulatory protein: D8B26_008143; dolichol-phosphate mannosyltransferase subunit 3: D8B26_004675 (9695982), CPC735_062150.
* D-Ribose <=> D-Ribose 5-phosphate. ATP + D-Ribose <=> ADP + D-Ribose 5-phosphate (R01051, EC 2.7.1.15). Catalysed by ribokinase: D8B26_006294 (9695256), CPC735_029520.
* ADP-ribose <=> D-Ribose 5-phosphate. ADP-ribose + H2O <=> AMP + D-Ribose 5-phosphate (R01054, EC 3.6.1.13, 3.6.1.-). Catalysed by ADP-ribose diphosphatase: D8B26_005760 (9694853), CPC735_025490.
* Nicotinamide-beta-riboside <=> Nicotinamide. Nicotinamide-beta-riboside + H2O <=> Nicotinamide + D-Ribose (R01273, EC 3.2.2.3). Catalysed by uridine nucleosidase: URH1, CPC735_004300.
* 2-Oxosuccinamate <=> Oxaloacetate. 2-Oxosuccinamate + H2O <=> Oxaloacetate + Ammonia (R00348, EC 3.5.1.3). Catalysed by omega-amidase: D8B26_001560, CPC735_048220.
* Acyl-[acyl-carrier protein] <=> trans-2,3-Dehydroacyl-[acyl-carrier protein]. Acyl-[acyl-carrier protein] + NADP+ <=> trans-2,3-Dehydroacyl-[acyl-carrier protein] + NADPH + H+ (R01404, EC 1.3.1.-). Catalysed by fatty acid synthase subunit beta, fungi type: FAS1, D8B26_004684, CPC735_061460, CPC735_062230; mitochondrial enoyl-[acyl-carrier protein] reductase / trans-2-enoyl-CoA reductase: ETR1, CPC735_061360.
* D-Arabinono-1,4-lactone <=> Dehydro-D-arabinono-1,4-lactone. D-Arabinono-1,4-lactone + Oxygen <=> Dehydro-D-arabinono-1,4-lactone + Hydrogen peroxide (R02715, EC 1.1.3.37). Catalysed by D-arabinono-1,4-lactone oxidase: ALO1 (9694553), CPC735_009020.
* D-Xylose <=> D-Xylonolactone. D-Xylose + NADP+ <=> D-Xylonolactone + NADPH + H+ (R01430, EC 1.1.1.179). Catalysed by D-xylose 1-dehydrogenase (NADP+, D-xylono-1,5-lactone-forming): D8B26_000843 (9696731).
* D-Xylose <=> Xylitol. Xylitol + NADP+ <=> D-Xylose + NADPH + H+ (R01431, EC 1.1.1.307, 1.1.1.431). Catalysed by D-xylose reductase: XYL1 (9696920), CPC735_069630.
* D-Xylose <=> Xylitol. Xylitol + NAD+ <=> D-Xylose + NADH + H+ (R09477, EC 1.1.1.307, 1.1.1.430). Catalysed by D-xylose reductase: XYL1, CPC735_069630.
* Deoxycytidine <=> dCMP. dCMP + H2O <=> Deoxycytidine + Orthophosphate (R01664, EC 3.1.3.89). Catalysed by 5'-deoxynucleotidase: D8B26_004441, CPC735_021700.
* Butanoic acid <=> Butanoyl-CoA. ATP + Butanoic acid + CoA <=> AMP + Diphosphate + Butanoyl-CoA (R01176, EC 6.2.1.2). Catalysed by medium-chain acyl-CoA synthetase: D8B26_001552 (9691060), CPC735_048150.
* Pyridoxal <=> Pyridoxine. Pyridoxine + NADP+ <=> Pyridoxal + NADPH + H+ (R01708, EC 1.1.1.65). Catalysed by pyridoxine 4-dehydrogenase: PLR1 (9697093), CPC735_071360.
* Pyridoxal <=> Pyridoxamine. Pyridoxamine + H2O + Oxygen <=> Pyridoxal + Ammonia + Hydrogen peroxide (R01710, EC 1.4.3.5). Catalysed by pyridoxamine 5'-phosphate oxidase: D8B26_002401, D8B26_002419, CPC735_055750, CPC735_055900.
* Pyridoxal <=> Pyridoxine. Pyridoxine + Oxygen <=> Pyridoxal + Hydrogen peroxide (R01711, EC 1.4.3.5). Catalysed by pyridoxamine 5'-phosphate oxidase: D8B26_002401, D8B26_002419, CPC735_055750, CPC735_055900.
* (R)-S-Lactoylglutathione <=> (R)-Lactate. (R)-S-Lactoylglutathione + H2O <=> Glutathione + (R)-Lactate (R01736, EC 3.1.2.6). Catalysed by hydroxyacylglutathione hydrolase: GLO2 (9692693), CPC735_016780.
* O-Acetyl-L-homoserine <=> L-Homoserine. Acetyl-CoA + L-Homoserine <=> CoA + O-Acetyl-L-homoserine (R01776, EC 2.3.1.31). Catalysed by homoserine O-acetyltransferase/O-succinyltransferase: MET2, CPC735_026400.
* ADP-ribose <=> alpha-D-Ribose 1-phosphate. ADP-ribose + H2O <=> alpha-D-Ribose 1-phosphate + AMP (R01885, EC 3.6.1.21). Catalysed by ADP-sugar diphosphatase: D8B26_005761, CPC735_025500.
* D-Glucosamine <=> D-Glucosamine 6-phosphate. ATP + D-Glucosamine <=> ADP + D-Glucosamine 6-phosphate (R01961, EC 2.7.1.1). Catalysed by hexokinase: D8B26_003767, HXK1, GLK1, CPC735_024660, CPC735_053560, CPC735_073400.
* O-Acetyl-L-homoserine <=> L-Homocysteine. O-Acetyl-L-homoserine + Thiosulfate + Thioredoxin + H+ <=> L-Homocysteine + Sulfite + Thioredoxin disulfide + Acetate (R02026). Catalysed by cystathionine gamma-synthase: D8B26_001180, D8B26_002755, CPC735_009930, CPC735_044800.
* Imidazole-4-acetaldehyde <=> Imidazole-4-acetate. Imidazole-4-acetaldehyde + NAD+ + H2O <=> Imidazole-4-acetate + NADH + H+ (R04065, EC 1.2.1.3). Catalysed by aldehyde dehydrogenase (NAD+): ALD5, D8B26_002680, ALD2, CPC735_022760, CPC735_023850, CPC735_063850.
* D-Mannitol 1-phosphate <=> D-Fructose 6-phosphate. D-Mannitol 1-phosphate + NAD+ <=> D-Fructose 6-phosphate + NADH + H+ (R00758, EC 1.1.1.17). Catalysed by mannitol-1-phosphate 5-dehydrogenase: D8B26_004232 (9690719), CPC735_019790.
* 5alpha-Pregnane-3,20-dione <=> Progesterone. 5alpha-Pregnane-3,20-dione + NADP+ <=> Progesterone + NADPH + H+ (R02208, EC 1.3.1.22). Catalysed by 3-oxo-5-alpha-steroid 4-dehydrogenase 1: D8B26_003498; 3-oxo-5-alpha-steroid 4-dehydrogenase 3 / polyprenol reductase: D8B26_003388, CPC735_004260.
* Arachidonate <=> Phosphatidylcholine. Phosphatidylcholine + H2O <=> 1-Acyl-sn-glycero-3-phosphocholine + Arachidonate (R01317, EC 3.1.1.4). Catalysed by TAG lipase / steryl ester hydrolase / phospholipase A2 / LPA acyltransferase: D8B26_004841, CPC735_063630; cytosolic phospholipase A2: D8B26_000230, CPC735_065740.
* Nicotinamide-beta-riboside <=> Nicotinamide. Nicotinamide-beta-riboside + Orthophosphate <=> Nicotinamide + alpha-D-Ribose 1-phosphate (R02294, EC 2.4.2.1). Catalysed by purine-nucleoside phosphorylase: D8B26_000803, CPC735_037630.
* Nicotinamide-beta-riboside <=> Nicotinamide D-ribonucleotide. Nicotinamide D-ribonucleotide + H2O <=> Nicotinamide-beta-riboside + Orthophosphate (R02323, EC 3.1.3.-). Catalysed by IMP and pyridine-specific 5'-nucleotidase: ISN1, CPC735_063960; pyrimidine and pyridine-specific 5'-nucleotidase: D8B26_000469, CPC735_068670.
* Nicotinamide D-ribonucleotide <=> NAD+. NAD+ + H2O <=> AMP + Nicotinamide D-ribonucleotide (R00103, EC 3.6.1.22). Catalysed by NAD+ diphosphatase: NPY1, CPC735_030000.
* Nicotinamide D-ribonucleotide <=> NAD+. ATP + Nicotinamide D-ribonucleotide <=> Diphosphate + NAD+ (R00137, EC 2.7.7.1, 2.7.7.18). Catalysed by nicotinamide mononucleotide adenylyltransferase: D8B26_001833, CPC735_050710; nicotinamide-nucleotide adenylyltransferase: D8B26_003502, CPC735_003290.
* Nicotinamide-beta-riboside <=> Nicotinamide D-ribonucleotide. ATP + Nicotinamide-beta-riboside <=> ADP + Nicotinamide D-ribonucleotide (R02324, EC 2.7.1.22). Catalysed by nicotinamide/nicotinate riboside kinase: NRK1, CPC735_049530.
* Deoxycytidine <=> Deoxyuridine. Deoxycytidine + H2O <=> Deoxyuridine + Ammonia (R02485, EC 3.5.4.5). Catalysed by cytidine deaminase: D8B26_001026, CPC735_039620.
* Deoxyuridine <=> dUMP. dUMP + H2O <=> Deoxyuridine + Orthophosphate (R02102, EC 3.1.3.89). Catalysed by 5'-deoxynucleotidase: D8B26_004441, CPC735_021700.
* Deoxyuridine <=> Uracil. Deoxyuridine + Orthophosphate <=> Uracil + 2-Deoxy-D-ribose 1-phosphate (R02484, EC 2.4.2.1). Catalysed by purine-nucleoside phosphorylase: D8B26_000803, CPC735_037630.
* Cinnamoyl-CoA <=> trans-Cinnamate. ATP + trans-Cinnamate + CoA <=> AMP + Diphosphate + Cinnamoyl-CoA (R02255, EC 6.2.1.12). Catalysed by 4-coumarate--CoA ligase: D8B26_005441, D8B26_002916, D8B26_002758, D8B26_005986, D8B26_000990, D8B26_007354, CPC735_008560, CPC735_009900, CPC735_013860, CPC735_032330, CPC735_039990, CPC735_057030.
* (R)-S-Lactoylglutathione <=> Methylglyoxal. (R)-S-Lactoylglutathione <=> Glutathione + Methylglyoxal (R02530, EC 4.4.1.5). Catalysed by lactoylglutathione lyase: GLO1 (9691397), CPC735_051520.
* N-Trimethyl-2-aminoethylphosphonate <=> CMP-N-trimethyl-2-aminoethylphosphonate. CTP + N-Trimethyl-2-aminoethylphosphonate <=> Diphosphate + CMP-N-trimethyl-2-aminoethylphosphonate (R02590, EC 2.7.7.15). Catalysed by choline-phosphate cytidylyltransferase: D8B26_006804, CPC735_034720.
* beta-D-Fructose 6-phosphate <=> alpha-D-Glucose 6-phosphate. alpha-D-Glucose 6-phosphate <=> beta-D-Fructose 6-phosphate (R02740, EC 5.3.1.9). Catalysed by glucose-6-phosphate isomerase: PGI1, CPC735_041650.
* 2-Deoxy-D-ribose 5-phosphate <=> D-Glyceraldehyde 3-phosphate. 2-Deoxy-D-ribose 5-phosphate <=> D-Glyceraldehyde 3-phosphate + Acetaldehyde (R01066, EC 4.1.2.4). Catalysed by deoxyribose-phosphate aldolase: D8B26_005298 (9692003), CPC735_057580.
* 2-Deoxy-D-ribose 5-phosphate <=> Deoxyribose. 2-Deoxy-D-ribose 5-phosphate + ADP <=> Deoxyribose + ATP (R02750, EC 2.7.1.15). Catalysed by ribokinase: D8B26_006294, CPC735_029520.
* 3-Oxoacyl-[acyl-carrier protein] <=> (3R)-3-Hydroxyacyl-[acyl-carrier protein]. (3R)-3-Hydroxyacyl-[acyl-carrier protein] + NADP+ <=> 3-Oxoacyl-[acyl-carrier protein] + NADPH + H+ (R02767, EC 1.1.1.100). Catalysed by 3-oxoacyl-[acyl-carrier protein] reductase: D8B26_003123, D8B26_002775, CPC735_006650, CPC735_009750.
* XTP <=> Xanthosine 5'-phosphate. XTP + H2O <=> Xanthosine 5'-phosphate + Diphosphate (R02720, EC 3.6.1.66). Catalysed by XTP/dITP diphosphohydrolase: HAM1_1, CPC735_028690.
* Pantetheine <=> Pantetheine 4'-phosphate. ATP + Pantetheine <=> ADP + Pantetheine 4'-phosphate (R02971, EC 2.7.1.33). Catalysed by type II pantothenate kinase: D8B26_005193, CPC735_058520.
* Leukotriene B4 <=> Leukotriene A4. Leukotriene A4 + H2O <=> Leukotriene B4 (R03057, EC 3.3.2.6). Catalysed by leukotriene-A4 hydrolase: D8B26_007966 (9692948), CPC735_019390.
* O-Acetyl-L-homoserine <=> L-Cystathionine. O-Acetyl-L-homoserine + L-Cysteine <=> L-Cystathionine + Acetate (R03217, EC 2.5.1.48). Catalysed by cystathionine gamma-synthase: D8B26_001180, D8B26_002755, CPC735_009930, CPC735_044800.
* 4-Trimethylammoniobutanal <=> 4-Trimethylammoniobutanoate. 4-Trimethylammoniobutanal + NAD+ + H2O <=> 4-Trimethylammoniobutanoate + NADH + H+ (R03283, EC 1.2.1.3). Catalysed by aldehyde dehydrogenase (NAD+): ALD5, D8B26_002680, ALD2, CPC735_022760, CPC735_023850, CPC735_063850.
* Pseudouridine <=> Pseudouridine 5'-phosphate. ATP + Pseudouridine <=> ADP + Pseudouridine 5'-phosphate (R03315, EC 2.7.1.83). Catalysed by pseudouridylate synthase / pseudouridine kinase: D8B26_002137, CPC735_053440.
* N6,N6,N6-Trimethyl-L-lysine <=> (3S)-3-Hydroxy-N6,N6,N6-trimethyl-L-lysine. N6,N6,N6-Trimethyl-L-lysine + 2-Oxoglutarate + Oxygen <=> (3S)-3-Hydroxy-N6,N6,N6-trimethyl-L-lysine + Succinate + CO2 (R03451, EC 1.14.11.8). Catalysed by trimethyllysine dioxygenase: D8B26_003071 (90964967), CPC735_007140.
* 2-Carboxy-2,5-dihydro-5-oxofuran-2-acetate <=> 2-Oxo-2,3-dihydrofuran-5-acetate. 2-Carboxy-2,5-dihydro-5-oxofuran-2-acetate <=> 2-Oxo-2,3-dihydrofuran-5-acetate + CO2 (R03470, EC 4.1.1.44). Catalysed by 4-carboxymuconolactone decarboxylase: D8B26_000926 (9696429).
* 2-Hydroxyglutarate <=> 2-Oxoglutarate. 2-Hydroxyglutarate + FAD <=> 2-Oxoglutarate + FADH2 (R03534, EC 1.1.99.2). Catalysed by 2-hydroxyglutarate dehydrogenase: D8B26_000490 (9696844), CPC735_068870.
* Cyanate <=> Carbamate. Cyanate + H+ + HCO3- <=> CO2 + Carbamate (R03546, EC 4.2.1.104). Catalysed by cyanate lyase: CYN1 (9692856), CPC735_018440.
* Carbamate <=> Carbamoyl phosphate. ATP + Carbamate <=> ADP + Carbamoyl phosphate (R01395, EC 6.3.5.5). Catalysed by carbamoyl-phosphate synthase large subunit: CPA2, CPC735_038940; carbamoyl-phosphate synthase small subunit: CPA1, CPC735_026290; carbamoyl-phosphate synthase / aspartate carbamoyltransferase: D8B26_002566, CPC735_022860.

This pathway is Metabolic pathways - Coccidioides posadasii.
KEGG pathway cpw01100
